One subsystem of EMBL GEMs Prevotella micans DSM 21469 JCM 16134, a genome-scale metabolic model of Prevotella micans DSM 21469 JCM 16134: 9 reactions and 9 genes.
The model file names no subsystems; reactions are grouped by the subsystem or pathway that their identifiers have in BiGG, VMH, KEGG or MetaCyc, so a group may be only a fragment of its pathway.

1. Alanine glyoxylate aminotransferase  irreversible, EC 2.6.1.44
   L-Alanine + Glyoxylate <=> Glycine + Pyruvate  (cytosol)

2. Glycine hydroxymethyltransferase, reversible, EC 2.1.2.1
   L-Serine + 5,6,7,8-Tetrahydrofolate <=> Glycine + H2O + 5,10-Methylenetetrahydrofolate  (cytosol)
   Genes: WP_006951877.1

3. Glycine C-acetyltransferase, EC 2.3.1.37
   Acetyl-CoA + Glycine <=> L-2-Amino-3-oxobutanoate + CoA  (cytosol)
   Genes: WP_006951117.1

4. D-serine dehydrogenase
   NADP+ + D-Serine <=> 2-Aminomalonate semialdehyde + H+ + NADPH  (cytosol)
   Genes: WP_006952519.1

5. L-serine dehydrogenase, EC 1.1.1.276
   NADP+ + L-Serine <=> 2-Aminomalonate semialdehyde + H+ + NADPH  (cytosol)
   Genes: WP_006952489.1 or WP_006952519.1

6. Glycerate kinase, EC 2.7.1.31
   ATP + (R)-Glycerate => D-Glycerate 2-phosphate + ADP + H+  (cytosol)
   Genes: WP_025073338.1

7. Phosphoglycerate dehydrogenase, EC 1.1.1.95
   3-Phospho-D-glycerate + NAD+ => 3-Phosphohydroxypyruvate + H+ + NADH  (cytosol)
   Genes: WP_006950997.1

8. Phosphoserine transaminase, EC 2.6.1.52
   3-Phosphohydroxypyruvate + L-Glutamate => 2-Oxoglutarate + O-Phospho-L-serine  (cytosol)
   Genes: WP_006950995.1

9. Phosphoserine phosphatase (L-serine), EC 3.1.3.3
   H2O + O-Phospho-L-serine => Phosphate + L-Serine  (cytosol)
   Genes: WP_006952680.1 or WP_006953003.1

Subsystem: Glycine and Serine Metabolism